Cardiolipin Biosynthesis CL(18:2(9Z,12Z)/18:1(9Z)/20:5(5Z,8Z,11Z,14Z,17Z)/20:4(5Z,8Z,11Z,14Z)) (SMP0657432)

Organism: Rattus norvegicus
Category: Metabolite Pathway / Metabolic

Description
Cardiolipin (CL) is an important component of the inner mitochondrial membrane where it constitutes about 20% of the total lipid composition. It is essential for the optimal function of numerous enzymes that are involved in mitochondrial energy metabolism (Wikipedia). Cardiolipin biosynthesis occurs mainly in the mitochondria, but there also exists an alternative synthesis route for CDP-diacylglycerol that takes place in the endoplasmic reticulum. This second route may supplement this pathway. All membrane-localized enzymes are coloured dark green in the image. First, dihydroxyacetone phosphate (or glycerone phosphate) from glycolysis is used by the cytosolic enzyme glycerol-3-phosphate dehydrogenase [NAD(+)] to synthesize sn-glycerol 3-phosphate. Second, the mitochondrial outer membrane enzyme glycerol-3-phosphate acyltransferase esterifies an acyl-group to the sn-1 position of sn-glycerol 3-phosphate to form 1-acyl-sn-glycerol 3-phosphate (lysophosphatidic acid or LPA). Third, the enzyme 1-acyl-sn-glycerol-3-phosphate acyltransferase converts LPA into phosphatidic acid (PA or 1,2-diacyl-sn-glycerol 3-phosphate) by esterifying an acyl-group to the sn-2 position of the glycerol backbone. PA is then transferred to the inner mitochondrial membrane to continue cardiolipin synthesis. Fourth, magnesium-dependent phosphatidate cytidylyltransferase catalyzes the conversion of PA into CDP-diacylglycerol. Fifth, CDP-diacylglycerol--glycerol-3-phosphate 3-phosphatidyltransferase synthesizes phosphatidylglycerophosphate (PGP). Sixth, phosphatidylglycerophosphatase and protein-tyrosine phosphatase dephosphorylates PGP to form phosphatidylglycerol (PG). Last, cardiolipin synthase catalyzes the synthesis of cardiolipin by transferring a phosphatidyl group from a second CDP-diacylglycerol to PG. It requires a divalent metal cation cofactor.

References
PMID 15057822, PMID 22673903, PMID 15489334, PMID 15632090